One subsystem of AGORA2 Actinobacillus pleuropneumoniae serovar 3 str JL03, a genome-scale metabolic model of Actinobacillus pleuropneumoniae serovar 3 str JL03, version 2.01: 8 reactions and 10 genes.

- L-alanine ⇌ D-alanine in the cytosol. Alanine Racemase (EC 5.1.1.1), encoded by 434271.4.263.peg. Rhea 20252; KEGG R00401; MetaNetX MNXR95693.
- 2 D-alanine + ATP → ADP + D-Alanyl-D-alanine + H+ + phosphate in the cytosol. D-alanine--D-alanine ligase (EC 6.3.2.4), no gene assigned. MetaNetX MNXR614.
- N(omega)-(L-Arginino)succinate ⇌ L-arginine + Fumarate in the cytosol. Argininosuccinate Lyase (EC 4.3.2.1), encoded by 434271.4.1195_26.peg or 434271.4.833_25.peg. Rhea 24023; KEGG R01086; MetaNetX MNXR95948.
- L-aspartate + ATP + L-citrulline → AMP + N(omega)-(L-Arginino)succinate + H+ + Diphosphate in the cytosol. Argininosuccinate Synthase (EC 6.3.4.5), encoded by 434271.4.450_23.peg. Rhea 10935; KEGG R01954; MetaNetX MNXR95949.
- L-aspartate + ATP + Ammonium → AMP + L-asparagine + H+ + Diphosphate in the cytosol. asparagine synthetase (EC 6.3.1.1), encoded by 434271.4.1869.peg. MetaNetX MNXR81756.
- L-asparagine + H2O → L-aspartate + Ammonium in the cytosol. L-Asparagine Amidohydrolase / Cyanoamino Acid Metabolism / Nitrogen Metabolism Ec:3.5.1.1 Ec:3.5.1.38, encoded by 434271.4.137_15.peg or 434271.4.654_15.peg. MetaNetX MNXR81754.
- L-aspartate → Fumarate + Ammonium in the cytosol. L-aspartase (EC 4.3.1.1), encoded by WP_005615442.1 or APJL_RS05440. Rhea 16604; KEGG R00490; MetaNetX MNXR96099.
- 2-Oxoglutarate + L-aspartate ⇌ L-glutamate + Oxaloacetate in the cytosol. Aspartate Transaminase (EC 2.6.1.1), encoded by 434271.4.656.peg. Rhea 21827; KEGG R00355; MetaNetX MNXR96079.

Genes: 434271.4.263.peg, 434271.4.1195_26.peg, 434271.4.833_25.peg, 434271.4.450_23.peg, 434271.4.1869.peg, WP_005615442.1, APJL_RS05440, 434271.4.656.peg, 434271.4.137_15.peg, 434271.4.654_15.peg

Subsystem: Alanine and aspartate metabolism